BL7 (wtscott31/megasphaera-mjr8396c-gem): L-arginine biosynthesis I (via L-ornithine)
Organism: an organism or community that the file does not name
9 reactions and 10 genes.

reaction | equation | compartment | EC | gene rule | PMID
rxn00414_c0: hydrogen-carbonate:L-glutamine amido-ligase (ADP-forming, carbamate-phosphorylating) | H2O + 2 ATP + L-Glutamine + H2CO3 => Phosphate + 2 H+ + 2 ADP + L-Glutamate + Carbamoylphosphate | cytosol | 6.3.5.5 | APHX01000025_1_11 and APHX01000025_1_12 | -
rxn00192_c0: Acetyl-CoA:L-glutamate N-acetyltransferase | L-Glutamate + Acetyl-CoA => H+ + CoA + N-Acetyl-L-glutamate | cytosol | 2.3.1.1 | APHX01000032_1_42 | -
rxn01917_c0: ATP:N-acetyl-L-glutamate 5-phosphotransferase | ATP + N-Acetyl-L-glutamate <=> ADP + n-acetylglutamyl-phosphate | cytosol | 2.7.2.8 | APHX01000076_1_7 | -
rxn02465_c0: N-acetyl-L-glutamate-5-semialdehyde:NADP+ 5-oxidoreductase (phosphrylating) | Phosphate + NADP + 2-Acetamido-5-oxopentanoate <=> H+ + NADPH + n-acetylglutamyl-phosphate | cytosol | 1.2.1.38 | APHX01000025_1_15 | -
rxn01637_c0: N2-Acetyl-L-ornithine:2-oxoglutarate aminotransferase | 2-Oxoglutarate + N-Acetylornithine <=> L-Glutamate + 2-Acetamido-5-oxopentanoate | cytosol | 2.6.1.11 | APHX01000050_1_14 or APHX01000052_1_11 or APHX01000076_1_6 | -
rxn01019_c0: Carbamoyl-phosphate:L-ornithine carbamoyltransferase | Carbamoylphosphate + Ornithine => Phosphate + H+ + Citrulline | cytosol | 2.1.3.3 | APHX01000103_1_6 | -
rxn01434_c0: L-Citrulline:L-aspartate ligase (AMP-forming) | ATP + L-Aspartate + Citrulline => PPi + 2 H+ + AMP + L-Argininosuccinate | cytosol | 6.3.4.5 | APHX01000032_1_43 | -
rxn00802_c0: 2-(Nomega-L-arginino)succinate arginine-lyase (fumarate-forming) | L-Argininosuccinate <=> Fumarate + L-Arginine | cytosol | 4.3.2.1 | APHX01000032_1_42 | -
rxn07456_c0: rxn07456 | NH3 + 2 ATP + H2CO3 => Phosphate + 2 H+ + 2 ADP + Carbamoylphosphate | cytosol | 6.3.5.5 | APHX01000025_1_11 and APHX01000025_1_12 | -

Genes: APHX01000032_1_42, APHX01000025_1_11, APHX01000025_1_12, APHX01000103_1_6, APHX01000032_1_43, APHX01000050_1_14, APHX01000052_1_11, APHX01000076_1_6, APHX01000076_1_7, APHX01000025_1_15